Two-component system - Bartonella henselae BM1374165
KEGG pathway bhs02020
Organism: Bartonella henselae BM1374165 (Prokaryotes > Bacteria > Alphaproteobacteria > Bartonella)
Projected from a reference pathway through KEGG orthologs, so not all of it need apply to this organism.
Class: Environmental Information Processing > Signal transduction

[Interactions and regulation (reference wiring, genes placed by orthology)]
- Potassium cation is linked to envZ (relation type not given).
- envZ activates ompR by phosphorylation.
- Nitrogen is linked to ntrY (relation type not given).
- ntrY activates ntrX by phosphorylation.
- batS activates batR by phosphorylation.
- divK_1/divK_2 activates BM1374165_00461 [pleC].
- divK_1/divK_2 indirectly inhibits BM1374165_01012 [cckA].
- BM1374165_01012 [cckA] activates BM1374165_01245 [chpT] by phosphorylation.
- BM1374165_01245 [chpT] inhibits BM1374165_00703 [cpdR]/BM1374165_00804 [cpdR] by phosphorylation.
- BM1374165_01245 [chpT] activates ctrA by phosphorylation.

[Genes]
- BM1374165_00251: periplasmic phosphate binding protein [K02040]
- envZ (BM1374165_01216): sensor histidine kinase EnvZ [K07638; EC 2.7.13.3]
- ompR (BM1374165_01215): transcriptional regulator OmpR [K07659]
- htrA1 (BM1374165_00455): serine protease [K04771; EC 3.4.21.107]
- htrA3 (BM1374165_01135): serine protease [K04771; EC 3.4.21.107]
- BM1374165_00720: cytochrome c oxidase assembly protein [K02259; EC 1.17.99.9]
- BM1374165_00821: cytochrome c oxidase assembly protein [K02259; EC 1.17.99.9]
- dnaA (BM1374165_00122): chromosomal replication initiation protein [K02313]
- batS (BM1374165_00062): two-component sensor histidine kinase BatS [K14980; EC 2.7.13.3]
- batR (BM1374165_00063): transcriptional regulator BatR [K14981]
- glnB (BM1374165_01062): nitrogen regulatory protein P-II [K04751]
- glnA1 (BM1374165_00367): glutamine synthetase [K01915; EC 6.3.1.2]
- glnA2 (BM1374165_01063): glutamine synthetase I [K01915; EC 6.3.1.2]
- ntrY (BM1374165_00570): nitrogen regulation protein NtrY [K13598; EC 2.7.13.3]
- ntrX (BM1374165_00571): nitrogen regulation protein NtrX [K13599]
- BM1374165_00461: two-component sensor histidine kinase [K07716; EC 2.7.13.3]
- divK_1 (BM1374165_00747): two component response regulator [K11443]
- divK_2 (BM1374165_00847): two component response regulator [K11443]
- BM1374165_01012: sensor histidine kinase [K13587; EC 2.7.13.3]
- BM1374165_01245: hypothetical protein [K13588]
- ctrA (BM1374165_01244): cell cycle transcriptional regulator CtrA [K13584]
- BM1374165_00703: response regulator [K13589]
- BM1374165_00804: response regulator [K13589]
- gltL (BM1374165_01107): glutamate-aspartate ABC transporter ATP-binding component GltL [K10004; EC 7.4.2.1]
- gltK (BM1374165_01106): glutamate-aspartate ABC transporter permease component GltK [K10002]
- gltJ (BM1374165_01105): glutamate-aspartate ABC transporter permease component GltJ [K10003]
- gltI (BM1374165_01104): glutamate-aspartate ABC transporter periplasmic component GltI [K10001]
- BM1374165_00245: cytochrome c [K08738]
- tolC (BM1374165_01111): type I secretion outer membrane protein TolC [K12340]
